EMBL GEMs Prevotella brevis ATCC 19188: Murein Recycling
Organism: Prevotella brevis ATCC 19188
25 reactions and 12 genes.
The model file names no subsystems; reactions are grouped by the subsystem or pathway that their identifiers have in BiGG, VMH, KEGG or MetaCyc, so a group may be only a fragment of its pathway.

1. D-alanine-D-alanine dipeptidase (ALAALAD), EC 3.4.13.22
   D-Alanyl-D-alanine + H2O -> 2 D-Alanine  (cytosol)
   Genes: WP_052356993.1

2. L-alanyl-gamma-L-glutamate peptidase (LALGP), EC 3.4.13.18
   L-alanine-L-glutamate + H2O -> L-Alanine + L-Glutamate  (cytosol)
   Genes: WP_027454864.1 or WP_027455397.1

3. Murein D,D-endopeptidase (murein5px4p) (periplasm) (MDDEP3pp)
   H2O + Two disacharide linked murein units, pentapeptide crosslinked tetrapeptide (A2pm->D-ala) (middle of chain) -> Two linked disacharide pentapeptide and tetrapeptide murein units (uncrosslinked, middle of chain)  (periplasm)
   Genes: WP_081778343.1

4. Murein D,D-endopeptidase (murein4px4px4p) (periplasm) (MDDEP4pp)
   H2O + Three disacharide linked murein units (tetrapeptide crosslinked tetrapeptide (A2pm->D-ala) & tetrapeptide corsslinked tetrapeptide (A2pm->D-ala)) (middle of chain) -> Three disacharide linked murein units (tetrapeptide crosslinked tetrapeptide (A2pm->D-ala), one uncrosslinked tetrapaptide) (middle of chain)  (periplasm)
   Genes: WP_081778343.1

5. Murein lytic transglycosylase (murein4px4p4p) (periplasm) (MLTGY4pp)
   Three disacharide linked murein units (tetrapeptide crosslinked tetrapeptide (A2pm->D-ala), one uncrosslinked tetrapaptide) (middle of chain) -> N-Acetyl-D-glucosamine(anhydrous)N-Acetylmuramyl-tetrapeptide + Two disacharide linked murein units, tetrapeptide corsslinked tetrapeptide (A2pm->D-ala) (middle of chain)  (periplasm)
   Genes: WP_027454897.1 or WP_052342134.1

6. N-Acetyl-D-glucosamine(anhydrous)N-Acetylmuramyl-tetrapeptide amidase (periplasm) (AGM4PApp)
   N-Acetyl-D-glucosamine(anhydrous)N-Acetylmuramyl-tetrapeptide + H2O -> L-alanine-D-glutamate-meso-2,6-diaminoheptanedioate-D-alanine + N-Acetyl-D-glucosamine(anhydrous)N-Acetylmuramic acid  (periplasm)
   Genes: WP_027454515.1

7. GlcNAc-anhMurNAc transport in via proton symport (periplasm) (AGMt2pp)
   N-Acetyl-D-glucosamine(anhydrous)N-Acetylmuramic acid [periplasm] + H+ [periplasm] -> N-Acetyl-D-glucosamine(anhydrous)N-Acetylmuramic acid [cytosol] + H+ [cytosol]
   Genes: WP_027449518.1

8. N-Acetyl-D-glucosamine(anhydrous)N-Acetylmuramyl beta -1,4-N-acetylglucosaminidase (AGMH)
   N-Acetyl-D-glucosamine(anhydrous)N-Acetylmuramic acid + H2O -> N-Acetyl-D-glucosamine + 1,6-anhydrous-N-Acetylmuramate  (cytosol)

9. N-acetylglucosamine kinase (ACGAMK), EC 2.7.1.59
   N-Acetyl-D-glucosamine + ATP -> N-Acetyl-D-glucosamine 6-phosphate + ADP + H+  (cytosol)

10. 1,6-anhydrous-N-Acetylmuramate kinase (ANHMK)
   1,6-anhydrous-N-Acetylmuramate + ATP + H2O -> N-acetylmuramate 6-phosphate + ADP + H+  (cytosol)

11. GlcNAc-anhMurNAc tetrapeptide transport in via proton symport (periplasm) (AGM4Pt2pp)
   N-Acetyl-D-glucosamine(anhydrous)N-Acetylmuramyl-tetrapeptide [periplasm] + H+ [periplasm] -> N-Acetyl-D-glucosamine(anhydrous)N-Acetylmuramyl-tetrapeptide [cytosol] + H+ [cytosol]
   Genes: WP_027449518.1

12. N-Acetyl-D-glucosamine(anhydrous)N-Acetylmuramyl-tetrapeptide amidase (AGM4PA)
   N-Acetyl-D-glucosamine(anhydrous)N-Acetylmuramyl-tetrapeptide + H2O -> L-alanine-D-glutamate-meso-2,6-diaminoheptanedioate-D-alanine + N-Acetyl-D-glucosamine(anhydrous)N-Acetylmuramic acid  (cytosol)
   Genes: WP_027454515.1

13. Tetrapeptide L,D-carboxypeptidase (4PCP)
   L-alanine-D-glutamate-meso-2,6-diaminoheptanedioate-D-alanine + H2O -> L-alanine-D-glutamate-meso-2,6-diaminoheptanedioate + D-Alanine  (cytosol)

14. UDP-N-acetylmuramate:L-alanyl-gamma-D-glutamyl-meso-diaminopimelate ligase (UM3PL)
   L-alanine-D-glutamate-meso-2,6-diaminoheptanedioate + ATP + UDP-N-acetylmuramate -> ADP + H+ + Phosphate + UDP-N-acetylmuramoyl-L-alanyl-D-gamma-glutamyl-meso-2,6-diaminopimelate  (cytosol)

15. Murein D,D-endopeptidase (murein4px4p) (periplasm) (MDDEP1pp)
   H2O + Two disacharide linked murein units, tetrapeptide corsslinked tetrapeptide (A2pm->D-ala) (middle of chain) -> Two linked disacharide tetrapeptide murein units (uncrosslinked, middle of chain)  (periplasm)
   Genes: WP_081778343.1

16. Murein lytic transglycosylase (murein4p4p) (periplasm) (MLTGY1pp)
   Two linked disacharide tetrapeptide murein units (uncrosslinked, middle of chain) -> 2 N-Acetyl-D-glucosamine(anhydrous)N-Acetylmuramyl-tetrapeptide  (periplasm)
   Genes: WP_027454897.1 or WP_052342134.1

17. Murein L,D-endopeptidase (murein3px3p) (periplasm) (MLDEP1pp)
   H2O + Two disacharide linked murein units, tripeptide crosslinked tripeptide (A2pm->A2pm) (middle of chain) -> Two linked disacharide tripeptide murein units (uncrosslinked, middle of chain)  (periplasm)
   Genes: WP_027454625.1 or WP_027454689.1 or WP_027455483.1 or WP_027456063.1

18. Murein lytic transglycosylase (murein3p3p) (periplasm) (MLTGY3pp)
   Two linked disacharide tripeptide murein units (uncrosslinked, middle of chain) -> 2 N-Acetyl-D-glucosamine(anhydrous)N-Acetylmuramyl-tripeptide  (periplasm)
   Genes: WP_027454897.1 or WP_052342134.1

19. N-Acetyl-D-glucosamine(anhydrous)N-Acetylmuramyl-tripeptide amidase (periplasm) (AGM3PApp)
   N-Acetyl-D-glucosamine(anhydrous)N-Acetylmuramyl-tripeptide + H2O -> L-alanine-D-glutamate-meso-2,6-diaminoheptanedioate + N-Acetyl-D-glucosamine(anhydrous)N-Acetylmuramic acid  (periplasm)
   Genes: WP_027454515.1

20. GlcNAc-anhMurNAc tripeptide transport in via proton symport (periplasm) (AGM3Pt2pp)
   N-Acetyl-D-glucosamine(anhydrous)N-Acetylmuramyl-tripeptide [periplasm] + H+ [periplasm] -> N-Acetyl-D-glucosamine(anhydrous)N-Acetylmuramyl-tripeptide [cytosol] + H+ [cytosol]
   Genes: WP_027449518.1

21. N-Acetyl-D-glucosamine(anhydrous)N-Acetylmuramyl-tripeptide amidase (AGM3PA)
   N-Acetyl-D-glucosamine(anhydrous)N-Acetylmuramyl-tripeptide + H2O -> L-alanine-D-glutamate-meso-2,6-diaminoheptanedioate + N-Acetyl-D-glucosamine(anhydrous)N-Acetylmuramic acid  (cytosol)
   Genes: WP_027454515.1

22. N-Acetyl-D-glucosamine(anhydrous)N-Acetylmuramyl-tripeptide beta -1,4-N-acetylglucosaminidase (AGM3PH)
   N-Acetyl-D-glucosamine(anhydrous)N-Acetylmuramyl-tripeptide + H2O -> N-Acetyl-D-glucosamine + 1,6-anhydrous-N-Acetylmuramyl-tripeptide  (cytosol)

23. Anhydrous-N-Acetylmuramyl-tripeptide amidase (AM3PA)
   1,6-anhydrous-N-Acetylmuramyl-tripeptide + H2O -> L-alanine-D-glutamate-meso-2,6-diaminoheptanedioate + 1,6-anhydrous-N-Acetylmuramate  (cytosol)
   Genes: WP_027454515.1

24. Murein L,D-endopeptidase (murein5px3p) (periplasm) (MLDEP2pp)
   H2O + Two disacharide linked murein units, pentapeptide corsslinked tripeptide (A2pm->A2pm) (middle of chain) -> Two linked disacharide pentapeptide and tripeptide murein units (uncrosslinked, middle of chain)  (periplasm)
   Genes: WP_027454625.1 or WP_027454689.1 or WP_027455483.1 or WP_027456063.1

25. Murein lytic transglycosylase (murein4p3p) (periplasm) (MLTGY2pp)
   Two linked disacharide tetrapeptide and tripeptide murein units (uncrosslinked, middle of chain) -> N-Acetyl-D-glucosamine(anhydrous)N-Acetylmuramyl-tripeptide + N-Acetyl-D-glucosamine(anhydrous)N-Acetylmuramyl-tetrapeptide  (periplasm)
   Genes: WP_027454897.1 or WP_052342134.1